One subsystem of AGORA2 Escherichia coli KTE200, a genome-scale metabolic model of Escherichia coli KTE200, version 2.01: 1153 reactions (part 2 of 6).

reaction | equation | compartment | EC | gene rule | PMID
L-alanyl-L-aspartate diffusion extracellular to periplasm | L-alanyl-L-aspartate [extracellular space] <=> L-alanyl-L-aspartate [periplasm] | several | - | - | -
L-alanyl-L-aspartate transport via ABC system, periplasmatic | L-alanyl-L-aspartate [periplasm] + ATP [cytosol] + Water [cytosol] => ADP [cytosol] + L-alanyl-L-aspartate [cytosol] + proton [cytosol] + hydrogenphosphate [cytosol] | several | - | - | -
L-alanyl-L-glutamine diffusion extracellular to periplasm | L-alanyl-L-glutamine [extracellular space] <=> L-alanyl-L-glutamine [periplasm] | several | - | - | -
L-alanyl-L-glutamine transport via ABC system, periplasmatic | L-alanyl-L-glutamine [periplasm] + ATP [cytosol] + Water [cytosol] => ADP [cytosol] + L-alanyl-L-glutamine [cytosol] + proton [cytosol] + hydrogenphosphate [cytosol] | several | - | - | -
L-alanyl-L-glutamate diffusion extracellular to periplasm | L-alanyl-L-glutamate [extracellular space] <=> L-alanyl-L-glutamate [periplasm] | several | - | - | -
L-alanyl-L-glutamate transport via ABC system, periplasmatic | L-alanyl-L-glutamate [periplasm] + ATP [cytosol] + Water [cytosol] => ADP [cytosol] + L-alanyl-L-glutamate [cytosol] + proton [cytosol] + hydrogenphosphate [cytosol] | several | - | - | -
L-alanylglycine diffusion extracellular to periplasm | L-alanylglycine [extracellular space] <=> L-alanylglycine [periplasm] | several | - | - | -
L-alanylglycine transport via ABC system, periplasmatic | L-alanylglycine [periplasm] + ATP [cytosol] + Water [cytosol] => ADP [cytosol] + L-alanylglycine [cytosol] + proton [cytosol] + hydrogenphosphate [cytosol] | several | - | - | -
L-alanyl-L-histidine diffusion extracellular to periplasm | L-alanyl-L-histidine [extracellular space] <=> L-alanyl-L-histidine [periplasm] | several | - | - | -
L-alanyl-L-histidine transport via ABC system, periplasmatic | L-alanyl-L-histidine [periplasm] + ATP [cytosol] + Water [cytosol] => ADP [cytosol] + L-alanyl-L-histidine [cytosol] + proton [cytosol] + hydrogenphosphate [cytosol] | several | - | - | -
L-alanyl-L-leucine diffusion extracellular to periplasm | L-alanyl-L-leucine [extracellular space] <=> L-alanyl-L-leucine [periplasm] | several | - | - | -
L-alanyl-L-leucine transport via ABC system, periplasmatic | L-alanyl-L-leucine [periplasm] + ATP [cytosol] + Water [cytosol] => ADP [cytosol] + L-alanyl-L-leucine [cytosol] + proton [cytosol] + hydrogenphosphate [cytosol] | several | - | - | -
L-alanyl-L-threonine diffusion extracellular to periplasm | L-alanyl-L-threonine [extracellular space] <=> L-alanyl-L-threonine [periplasm] | several | - | - | -
L-alanyl-L-threonine transport via ABC system, periplasmatic | L-alanyl-L-threonine [periplasm] + ATP [cytosol] + Water [cytosol] => ADP [cytosol] + L-alanyl-L-threonine [cytosol] + proton [cytosol] + hydrogenphosphate [cytosol] | several | - | - | -
D-alanine diffusion extracellular to periplasm | D-alanine [extracellular space] <=> D-alanine [periplasm] | several | - | - | -
D-Alanine Transport via Proton Symport, periplasmatic | D-alanine [periplasm] + proton [periplasm] <=> D-alanine [cytosol] + proton [cytosol] | several | - | - | -
L-alanine diffusion extracellular to periplasm | L-alanine [extracellular space] <=> L-alanine [periplasm] | several | - | - | -
Transport of Alanine via Pat4, periplasmatic | L-alanine [periplasm] <=> L-alanine [cytosol] | several | - | - | -
L-alanine transport in via proton symport, periplasmatic | L-alanine [periplasm] + proton [periplasm] => L-alanine [cytosol] + proton [cytosol] | several | - | - | -
Allantoin diffusion extracellular to periplasm | Allantoin [extracellular space] <=> Allantoin [periplasm] | several | - | - | -
Allatoin transport in via proton symport, periplasmatic | Allantoin [periplasm] + proton [periplasm] <=> Allantoin [cytosol] + proton [cytosol] | several | - | - | -
4-Hydroxyalprazolam Glucuronide diffusion extracellular to periplasm | 4-Hydroxyalprazolam Glucuronide [extracellular space] <=> 4-Hydroxyalprazolam Glucuronide [periplasm] | several | - | - | -
Glucuronate transport in via proton symport 4-Hydroxyalprazolam Glucuronide, periplasmatic | 4-Hydroxyalprazolam Glucuronide [periplasm] + proton [periplasm] => 4-Hydroxyalprazolam Glucuronide [cytosol] + proton [cytosol] | several | - | - | -
beta-glucuronidase reaction product export 4-Hydroxyalprazolam, periplasmatic | 4-Hydroxyalprazolam [cytosol] => 4-Hydroxyalprazolam [periplasm] | several | - | - | -
4-Hydroxyalprazolam diffusion extracellular to periplasm | 4-Hydroxyalprazolam [extracellular space] <=> 4-Hydroxyalprazolam [periplasm] | several | - | - | -
Alpha-Hydroxyalprazolam Glucuronide diffusion extracellular to periplasm | Alpha-Hydroxyalprazolam Glucuronide [extracellular space] <=> Alpha-Hydroxyalprazolam Glucuronide [periplasm] | several | - | - | -
Glucuronate transport in via proton symport Alpha-Hydroxyalprazolam Glucuronide, periplasmatic | Alpha-Hydroxyalprazolam Glucuronide [periplasm] + proton [periplasm] => Alpha-Hydroxyalprazolam Glucuronide [cytosol] + proton [cytosol] | several | - | - | -
beta-glucuronidase reaction product export Alpha-Hydroxyalprazolam, periplasmatic | Alpha-Hydroxyalprazolam [cytosol] => Alpha-Hydroxyalprazolam [periplasm] | several | - | - | -
Alpha-Hydroxyalprazolam diffusion extracellular to periplasm | Alpha-Hydroxyalprazolam [extracellular space] <=> Alpha-Hydroxyalprazolam [periplasm] | several | - | - | -
Desmethylalfentanil Glucuronide (AM14 Glucuronide) diffusion extracellular to periplasm | Desmethylalfentanil Glucuronide (AM14 Glucuronide) [extracellular space] <=> Desmethylalfentanil Glucuronide (AM14 Glucuronide) [periplasm] | several | - | - | -
Glucuronate transport in via proton symport Desmethylalfentanil Glucuronide (AM14 Glucuronide), periplasmatic | Desmethylalfentanil Glucuronide (AM14 Glucuronide) [periplasm] + proton [periplasm] => Desmethylalfentanil Glucuronide (AM14 Glucuronide) [cytosol] + proton [cytosol] | several | - | - | -
beta-glucuronidase reaction product export Desmethylalfentanil (AM14), periplasmatic | Desmethylalfentanil (AM14) [cytosol] => Desmethylalfentanil (AM14) [periplasm] | several | - | - | -
Desmethylalfentanil (AM14) diffusion extracellular to periplasm | Desmethylalfentanil (AM14) [extracellular space] <=> Desmethylalfentanil (AM14) [periplasm] | several | - | - | -
beta-glucuronidase reaction product export AM1c (cyclosporine), periplasmatic | AM1c (cyclosporine) [cytosol] => AM1c (cyclosporine) [periplasm] | several | - | - | -
AM1c (cyclosporine) diffusion extracellular to periplasm | AM1c (cyclosporine) [extracellular space] <=> AM1c (cyclosporine) [periplasm] | several | - | - | -
AM1c-glucuronide (cyclosporine) diffusion extracellular to periplasm | AM1c-glucuronide (cyclosporine) [extracellular space] <=> AM1c-glucuronide (cyclosporine) [periplasm] | several | - | - | -
Glucuronate transport in via proton symport AM1c-glucuronide (cyclosporine), periplasmatic | AM1c-glucuronide (cyclosporine) [periplasm] + proton [periplasm] => AM1c-glucuronide (cyclosporine) [cytosol] + proton [cytosol] | several | - | - | -
N-(4-Hydroxyphenyl)Propanamide Glucuronide (AM5 Glucuronide) diffusion extracellular to periplasm | N-(4-Hydroxyphenyl)Propanamide Glucuronide (AM5 Glucuronide) [extracellular space] <=> N-(4-Hydroxyphenyl)Propanamide Glucuronide (AM5 Glucuronide) [periplasm] | several | - | - | -
Glucuronate transport in via proton symport N-(4-Hydroxyphenyl)Propanamide Glucuronide (AM5 Glucuronide), periplasmatic | N-(4-Hydroxyphenyl)Propanamide Glucuronide (AM5 Glucuronide) [periplasm] + proton [periplasm] => N-(4-Hydroxyphenyl)Propanamide Glucuronide (AM5 Glucuronide) [cytosol] + proton [cytosol] | several | - | - | -
beta-glucuronidase reaction product export N-(4-Hydroxyphenyl)Propanamide (AM5), periplasmatic | N-(4-Hydroxyphenyl)Propanamide (AM5) [cytosol] => N-(4-Hydroxyphenyl)Propanamide (AM5) [periplasm] | several | - | - | -
N-(4-Hydroxyphenyl)Propanamide (AM5) diffusion extracellular to periplasm | N-(4-Hydroxyphenyl)Propanamide (AM5) [extracellular space] <=> N-(4-Hydroxyphenyl)Propanamide (AM5) [periplasm] | several | - | - | -
Desmethylnoralfentanil Glucuronide (AM6 Glucuronide) diffusion extracellular to periplasm | Desmethylnoralfentanil Glucuronide (AM6 Glucuronide) [extracellular space] <=> Desmethylnoralfentanil Glucuronide (AM6 Glucuronide) [periplasm] | several | - | - | -
Glucuronate transport in via proton symport Desmethylnoralfentanil Glucuronide (AM6 Glucuronide), periplasmatic | Desmethylnoralfentanil Glucuronide (AM6 Glucuronide) [periplasm] + proton [periplasm] => Desmethylnoralfentanil Glucuronide (AM6 Glucuronide) [cytosol] + proton [cytosol] | several | - | - | -
beta-glucuronidase reaction product export Desmethylnoralfentanil (AM6), periplasmatic | Desmethylnoralfentanil (AM6) [cytosol] => Desmethylnoralfentanil (AM6) [periplasm] | several | - | - | -
Desmethylnoralfentanil (AM6) diffusion extracellular to periplasm | Desmethylnoralfentanil (AM6) [extracellular space] <=> Desmethylnoralfentanil (AM6) [periplasm] | several | - | - | -
Carboxylamiodarone Glucuronide (M19) diffusion extracellular to periplasm | Carboxylamiodarone Glucuronide (M19) [extracellular space] <=> Carboxylamiodarone Glucuronide (M19) [periplasm] | several | - | - | -
Glucuronate transport in via proton symport Carboxylamiodarone Glucuronide (M19), periplasmatic | Carboxylamiodarone Glucuronide (M19) [periplasm] + proton [periplasm] => Carboxylamiodarone Glucuronide (M19) [cytosol] + proton [cytosol] | several | - | - | -
beta-glucuronidase reaction product export Carboxylamiodarone (M12), periplasmatic | Carboxylamiodarone (M12) [cytosol] => Carboxylamiodarone (M12) [periplasm] | several | - | - | -
Carboxylamiodarone (M12) diffusion extracellular to periplasm | Carboxylamiodarone (M12) [extracellular space] <=> Carboxylamiodarone (M12) [periplasm] | several | - | - | -
Amiodarone Glucuronide (M16) diffusion extracellular to periplasm | Amiodarone Glucuronide (M16) [extracellular space] <=> Amiodarone Glucuronide (M16) [periplasm] | several | - | - | -
Glucuronate transport in via proton symport Amiodarone Glucuronide (M16), periplasmatic | Amiodarone Glucuronide (M16) [periplasm] + proton [periplasm] => Amiodarone Glucuronide (M16) [cytosol] + proton [cytosol] | several | - | - | -
beta-glucuronidase reaction product export Amiodarone, periplasmatic | Amiodarone [cytosol] => Amiodarone [periplasm] | several | - | - | -
Amiodarone diffusion extracellular to periplasm | Amiodarone [extracellular space] <=> Amiodarone [periplasm] | several | - | - | -
Amantadine M6 Glucuronide diffusion extracellular to periplasm | Amantadine M6 Glucuronide [extracellular space] <=> Amantadine M6 Glucuronide [periplasm] | several | - | - | -
Glucuronate transport in via proton symport Amantadine M6 Glucuronide, periplasmatic | Amantadine M6 Glucuronide [periplasm] + proton [periplasm] => Amantadine M6 Glucuronide [cytosol] + proton [cytosol] | several | - | - | -
beta-glucuronidase reaction product export Oxidation Product Of M3 M6, periplasmatic | Oxidation Product Of M3 M6 [cytosol] => Oxidation Product Of M3 M6 [periplasm] | several | - | - | -
Oxidation Product Of M3 M6 diffusion extracellular to periplasm | Oxidation Product Of M3 M6 [extracellular space] <=> Oxidation Product Of M3 M6 [periplasm] | several | - | - | -
4-Aminobenzoylglycine Glucuronide diffusion extracellular to periplasm | 4-Aminobenzoylglycine Glucuronide [extracellular space] <=> 4-Aminobenzoylglycine Glucuronide [periplasm] | several | - | - | -
Glucuronate transport in via proton symport 4-Aminobenzoylglycine Glucuronide, periplasmatic | 4-Aminobenzoylglycine Glucuronide [periplasm] + proton [periplasm] => 4-Aminobenzoylglycine Glucuronide [cytosol] + proton [cytosol] | several | - | - | -
beta-glucuronidase reaction product export 4-Aminobenzoylglycine, periplasmatic | 4-Aminobenzoylglycine [cytosol] => 4-Aminobenzoylglycine [periplasm] | several | - | - | -
4-Aminobenzoylglycine diffusion extracellular to periplasm | 4-Aminobenzoylglycine [extracellular space] <=> 4-Aminobenzoylglycine [periplasm] | several | - | - | -
7-Amino Nitrozepam diffusion extracellular to periplasm | 7-Amino Nitrozepam [extracellular space] <=> 7-Amino Nitrozepam [periplasm] | several | - | - | -
L-arabinose diffusion extracellular to periplasm | L-arabinose [extracellular space] <=> L-arabinose [periplasm] | several | - | - | -
L-arabinose transport via ABC system, periplasmatic | L-arabinose [periplasm] + ATP [cytosol] + Water [cytosol] => ADP [cytosol] + L-arabinose [cytosol] + proton [cytosol] + hydrogenphosphate [cytosol] | several | 3.6.3.17 | - | -
L-arabinose transport via proton symport, periplasmatic | L-arabinose [periplasm] + proton [periplasm] <=> L-arabinose [cytosol] + proton [cytosol] | several | - | - | -
Arbutin diffusion extracellular to periplasm | Arbutin [extracellular space] <=> Arbutin [periplasm] | several | - | - | -
arbutin transport via PEP:Pyr PTS, periplasmatic | Arbutin [periplasm] + Phosphoenolpyruvate [cytosol] => Arbutin 6-phosphate [cytosol] + Pyruvate [cytosol] | several | - | - | -
L-arginine diffusion extracellular to periplasm | L-arginine [extracellular space] <=> L-arginine [periplasm] | several | - | - | -
Y+Lat2 Utilized Transport, periplasmatic | L-arginine [periplasm] + Ornithine [cytosol] <=> L-arginine [cytosol] + Ornithine [periplasm] | several | - | - | -
ornithine transport via ABC system, periplasmatic | ATP [cytosol] + Water [cytosol] + Ornithine [periplasm] => ADP [cytosol] + proton [cytosol] + Ornithine [cytosol] + hydrogenphosphate [cytosol] | several | 3.6.3.21 | - | -
Ornithine diffusion extracellular to periplasm | Ornithine [extracellular space] <=> Ornithine [periplasm] | several | - | - | -
L-asparagine diffusion extracellular to periplasm | L-asparagine [extracellular space] <=> L-asparagine [periplasm] | several | - | - | -
L-asparagine reversible transport via proton symport, periplasmatic | L-asparagine [periplasm] + proton [periplasm] <=> L-asparagine [cytosol] + proton [cytosol] | several | - | - | -
arsenite diffusion extracellular to periplasm | arsenite [extracellular space] <=> arsenite [periplasm] | several | - | - | -
arsenite transport via diffusion, periplasmatic | arsenite [periplasm] <=> arsenite [cytosol] | several | - | - | -
arsenate diffusion extracellular to periplasm | arsenate [extracellular space] <=> arsenate [periplasm] | several | - | - | -
Arsenate transport via permease, periplasmatic | arsenate [periplasm] <=> arsenate [cytosol] | several | - | - | -
L-aspartate diffusion extracellular to periplasm | L-aspartate [extracellular space] <=> L-aspartate [periplasm] | several | - | - | -
L-aspartate transport via ABC system, periplasmatic | L-aspartate [periplasm] + ATP [cytosol] + Water [cytosol] => ADP [cytosol] + L-aspartate [cytosol] + proton [cytosol] + hydrogenphosphate [cytosol] | several | 3.6.3.21 | - | -
Aspartate transport via proton symport (2 H) irreversible, periplasmatic | L-aspartate [periplasm] + 2 proton [periplasm] => L-aspartate [cytosol] + 2 proton [cytosol] | several | - | - | -
L-asparate transport via proton symport (3 H), periplasmatic | L-aspartate [periplasm] + 3 proton [periplasm] => L-aspartate [cytosol] + 3 proton [cytosol] | several | - | - | -
beta-glucuronidase reaction product export atorvastatin-acid, periplasmatic | atorvastatin-acid [cytosol] => atorvastatin-acid [periplasm] | several | - | - | -
atorvastatin-acid diffusion extracellular to periplasm | atorvastatin-acid [extracellular space] <=> atorvastatin-acid [periplasm] | several | - | - | -
atorvastatin-acyl-glucuronide / G2 diffusion extracellular to periplasm | atorvastatin-acyl-glucuronide / G2 [extracellular space] <=> atorvastatin-acyl-glucuronide / G2 [periplasm] | several | - | - | -
Glucuronate transport in via proton symport atorvastatin-acyl-glucuronide / G2, periplasmatic | atorvastatin-acyl-glucuronide / G2 [periplasm] + proton [periplasm] => atorvastatin-acyl-glucuronide / G2 [cytosol] + proton [cytosol] | several | - | - | -
atorvastatin-ether-glucuronide -G1 diffusion extracellular to periplasm | atorvastatin-ether-glucuronide -G1 [extracellular space] <=> atorvastatin-ether-glucuronide -G1 [periplasm] | several | - | - | -
Glucuronate transport in via proton symport atorvastatin-ether-glucuronide -G1, periplasmatic | atorvastatin-ether-glucuronide -G1 [periplasm] + proton [periplasm] => atorvastatin-ether-glucuronide -G1 [cytosol] + proton [cytosol] | several | - | - | -
atorvastatin-lactone-ether-glucuronide / G3 diffusion extracellular to periplasm | atorvastatin-lactone-ether-glucuronide / G3 [extracellular space] <=> atorvastatin-lactone-ether-glucuronide / G3 [periplasm] | several | - | - | -
Glucuronate transport in via proton symport atorvastatin-lactone-ether-glucuronide / G3, periplasmatic | atorvastatin-lactone-ether-glucuronide / G3 [periplasm] + proton [periplasm] => atorvastatin-lactone-ether-glucuronide / G3 [cytosol] + proton [cytosol] | several | - | - | -
beta-glucuronidase reaction product export atorvastatin-lactone, periplasmatic | atorvastatin-lactone [cytosol] => atorvastatin-lactone [periplasm] | several | - | - | -
atorvastatin-lactone diffusion extracellular to periplasm | atorvastatin-lactone [extracellular space] <=> atorvastatin-lactone [periplasm] | several | - | - | -
Bis-(P-Hydroxy-Phenyl)-Pyridyl-2-Methane Glucuronide diffusion extracellular to periplasm | Bis-(P-Hydroxy-Phenyl)-Pyridyl-2-Methane Glucuronide [extracellular space] <=> Bis-(P-Hydroxy-Phenyl)-Pyridyl-2-Methane Glucuronide [periplasm] | several | - | - | -
Glucuronate transport in via proton symport Bis-(P-Hydroxy-Phenyl)-Pyridyl-2-Methane Glucuronide, periplasmatic | Bis-(P-Hydroxy-Phenyl)-Pyridyl-2-Methane Glucuronide [periplasm] + proton [periplasm] => Bis-(P-Hydroxy-Phenyl)-Pyridyl-2-Methane Glucuronide [cytosol] + proton [cytosol] | several | - | - | -
beta-glucuronidase reaction product export (Bis-(P-Hydroxyphenyl)-Pyridyl-2-Methane, periplasmatic | (Bis-(P-Hydroxyphenyl)-Pyridyl-2-Methane [cytosol] => (Bis-(P-Hydroxyphenyl)-Pyridyl-2-Methane [periplasm] | several | - | - | -
(Bis-(P-Hydroxyphenyl)-Pyridyl-2-Methane diffusion extracellular to periplasm | (Bis-(P-Hydroxyphenyl)-Pyridyl-2-Methane [extracellular space] <=> (Bis-(P-Hydroxyphenyl)-Pyridyl-2-Methane [periplasm] | several | - | - | -
beta-glucuronidase reaction product export BILR 355, periplasmatic | BILR 355 [cytosol] => BILR 355 [periplasm] | several | - | - | -
BILR 355 diffusion extracellular to periplasm | BILR 355 [extracellular space] <=> BILR 355 [periplasm] | several | - | - | -
BILR M10 diffusion extracellular to periplasm | BILR M10 [extracellular space] <=> BILR M10 [periplasm] | several | - | - | -
Glucuronate transport in via proton symport BILR M10, periplasmatic | BILR M10 [periplasm] + proton [periplasm] => BILR M10 [cytosol] + proton [cytosol] | several | - | - | -
BILR M12 diffusion extracellular to periplasm | BILR M12 [extracellular space] <=> BILR M12 [periplasm] | several | - | - | -
Glucuronate transport in via proton symport BILR M12, periplasmatic | BILR M12 [periplasm] + proton [periplasm] => BILR M12 [cytosol] + proton [cytosol] | several | - | - | -
beta-glucuronidase reaction product export BILR M14, periplasmatic | BILR M14 [cytosol] => BILR M14 [periplasm] | several | - | - | -
BILR M14 diffusion extracellular to periplasm | BILR M14 [extracellular space] <=> BILR M14 [periplasm] | several | - | - | -
BILR M15 diffusion extracellular to periplasm | BILR M15 [extracellular space] <=> BILR M15 [periplasm] | several | - | - | -
Glucuronate transport in via proton symport BILR M15, periplasmatic | BILR M15 [periplasm] + proton [periplasm] => BILR M15 [cytosol] + proton [cytosol] | several | - | - | -
BILR M16 diffusion extracellular to periplasm | BILR M16 [extracellular space] <=> BILR M16 [periplasm] | several | - | - | -
Glucuronate transport in via proton symport BILR M16, periplasmatic | BILR M16 [periplasm] + proton [periplasm] => BILR M16 [cytosol] + proton [cytosol] | several | - | - | -
beta-glucuronidase reaction product export BILR M7, periplasmatic | BILR M7 [cytosol] => BILR M7 [periplasm] | several | - | - | -
BILR M7 diffusion extracellular to periplasm | BILR M7 [extracellular space] <=> BILR M7 [periplasm] | several | - | - | -
Bosentan Glucuronide diffusion extracellular to periplasm | Bosentan Glucuronide [extracellular space] <=> Bosentan Glucuronide [periplasm] | several | - | - | -
Glucuronate transport in via proton symport Bosentan Glucuronide, periplasmatic | Bosentan Glucuronide [periplasm] + proton [periplasm] => Bosentan Glucuronide [cytosol] + proton [cytosol] | several | - | - | -
beta-glucuronidase reaction product export Bosentan, periplasmatic | Bosentan [cytosol] => Bosentan [periplasm] | several | - | - | -
Bosentan diffusion extracellular to periplasm | Bosentan [extracellular space] <=> Bosentan [periplasm] | several | - | - | -
Biotin diffusion extracellular to periplasm | Biotin [extracellular space] <=> Biotin [periplasm] | several | - | - | -
Biotin uptake via permease (reversible), periplasmatic | Biotin [periplasm] <=> Biotin [cytosol] | several | - | - | -
butanesulfonate diffusion extracellular to periplasm | butanesulfonate [extracellular space] <=> butanesulfonate [periplasm] | several | - | - | -
butanesulfonate transport via ABC system, periplasmatic | ATP [cytosol] + butanesulfonate [periplasm] + Water [cytosol] => ADP [cytosol] + butanesulfonate [cytosol] + proton [cytosol] + hydrogenphosphate [cytosol] | several | - | - | -
butyrate diffusion extracellular to periplasm | Butyrate [extracellular space] <=> Butyrate [periplasm] | several | - | - | -
Butyrate Transport via Proton Symport, Reversible, periplasmatic | Butyrate [periplasm] + proton [periplasm] <=> Butyrate [cytosol] + proton [cytosol] | several | - | - | -
Benzamide transport via proton symport, periplasm | Benzamide [periplasm] + proton [periplasm] <=> Benzamide [cytosol] + proton [cytosol] | several | - | - | -
Benzoic Acid Glucuronide diffusion extracellular to periplasm | Benzoic Acid Glucuronide [extracellular space] <=> Benzoic Acid Glucuronide [periplasm] | several | - | - | -
Glucuronate transport in via proton symport Benzoic Acid Glucuronide, periplasmatic | Benzoic Acid Glucuronide [periplasm] + proton [periplasm] => Benzoic Acid Glucuronide [cytosol] + proton [cytosol] | several | - | - | -
beta-glucuronidase reaction product export Benzoate, periplasmatic | benzoate [cytosol] => benzoate [periplasm] | several | - | - | -
benzoate diffusion extracellular to periplasm | benzoate [extracellular space] <=> benzoate [periplasm] | several | - | - | -
chenodeoxycholate diffusion extracellular to periplasm | chenodeoxycholate [extracellular space] <=> chenodeoxycholate [periplasm] | several | - | - | -
Bile acid transport, chenodeoxycholate, periplasmatic | chenodeoxycholate [periplasm] + proton [periplasm] <=> chenodeoxycholate [cytosol] + proton [cytosol] | several | - | - | -
calcium(2+) diffusion extracellular to periplasm | calcium(2+) [extracellular space] <=> calcium(2+) [periplasm] | several | 3.6.3.8 | - | -
Calcium transport via proton antiport, irreversible, periplasmatic | calcium(2+) [periplasm] + proton [cytosol] => calcium(2+) [cytosol] + proton [periplasm] | several | - | - | -
S-carboxy ibuprofen glucuronide diffusion extracellular to periplasm | S-carboxy ibuprofen glucuronide [extracellular space] <=> S-carboxy ibuprofen glucuronide [periplasm] | several | - | - | -
Glucuronate transport in via proton symport (in),S-carboxy ibuprofen glucuronide, periplasmatic | S-carboxy ibuprofen glucuronide [periplasm] + proton [periplasm] => S-carboxy ibuprofen glucuronide [cytosol] + proton [cytosol] | several | - | - | -
beta-glucuronidase reaction product export,S-carboxy ibuprofen, periplasmatic | S-carboxy ibuprofen [cytosol] => S-carboxy ibuprofen [periplasm] | several | - | - | -
S-carboxy ibuprofen diffusion extracellular to periplasm | S-carboxy ibuprofen [extracellular space] <=> S-carboxy ibuprofen [periplasm] | several | - | - | -
Cob(I)alamin diffusion extracellular to periplasm | Cob(I)alamin [extracellular space] <=> Cob(I)alamin [periplasm] | several | - | - | -
Cob(1)alamin transport via ABC system, periplasmatic | ATP [cytosol] + Cob(I)alamin [periplasm] + Water [cytosol] => ADP [cytosol] + Cob(I)alamin [cytosol] + proton [cytosol] + hydrogenphosphate [cytosol] | several | 3.6.3.33 | - | -
Cobalamin secretion, periplasmatic | Cob(I)alamin [cytosol] => Cob(I)alamin [periplasm] | several | - | - | -
Cob(II)alamin diffusion extracellular to periplasm | Cob(II)alamin [extracellular space] <=> Cob(II)alamin [periplasm] | several | - | - | -
Cob(II)alamin transport via ABC system, periplasmatic | ATP [cytosol] + Cob(II)alamin [periplasm] + Water [cytosol] => ADP [cytosol] + Cob(II)alamin [cytosol] + proton [cytosol] + hydrogenphosphate [cytosol] | several | - | - | -
Carbamazepine Glucuronide diffusion extracellular to periplasm | Carbamazepine Glucuronide [extracellular space] <=> Carbamazepine Glucuronide [periplasm] | several | - | - | -
Glucuronate transport in via proton symport Carbamazepine Glucuronide, periplasmatic | Carbamazepine Glucuronide [periplasm] + proton [periplasm] => Carbamazepine Glucuronide [cytosol] + proton [cytosol] | several | - | - | -
beta-glucuronidase reaction product export Carbamazepine, periplasmatic | Carbamazepine [cytosol] => Carbamazepine [periplasm] | several | - | - | -
Carbamazepine diffusion extracellular to periplasm | Carbamazepine [extracellular space] <=> Carbamazepine [periplasm] | several | - | - | -
cadmium transport out via ABC system, periplasmatic | ATP [cytosol] + Cadmium [cytosol] + Water [cytosol] => ADP [cytosol] + Cadmium [periplasm] + proton [cytosol] + hydrogenphosphate [cytosol] | several | - | - | -
Cadmium diffusion extracellular to periplasm | Cadmium [extracellular space] <=> Cadmium [periplasm] | several | - | - | -
CD6168 Glucuronide diffusion extracellular to periplasm | CD6168 Glucuronide [extracellular space] <=> CD6168 Glucuronide [periplasm] | several | - | - | -
Glucuronate transport in via proton symport CD6168 Glucuronide, periplasmatic | CD6168 Glucuronide [periplasm] + proton [periplasm] => CD6168 Glucuronide [cytosol] + proton [cytosol] | several | - | - | -
beta-glucuronidase reaction product export CD6168, periplasmatic | CD6168 [cytosol] => CD6168 [periplasm] | several | - | - | -
CD6168 diffusion extracellular to periplasm | CD6168 [extracellular space] <=> CD6168 [periplasm] | several | - | - | -
L-cysteinylglycine diffusion extracellular to periplasm | L-cysteinylglycine [extracellular space] <=> L-cysteinylglycine [periplasm] | several | - | - | -
L-cysteinylglycine transport via ABC system, periplasmatic | ATP [cytosol] + L-cysteinylglycine [periplasm] + Water [cytosol] => ADP [cytosol] + L-cysteinylglycine [cytosol] + proton [cytosol] + hydrogenphosphate [cytosol] | several | - | - | -
Chloramphenicol 3-Glucuronide diffusion extracellular to periplasm | Chloramphenicol 3-Glucuronide [extracellular space] <=> Chloramphenicol 3-Glucuronide [periplasm] | several | - | - | -
Glucuronate transport in via proton symport Chloramphenicol 3-Glucuronide, periplasmatic | Chloramphenicol 3-Glucuronide [periplasm] + proton [periplasm] => Chloramphenicol 3-Glucuronide [cytosol] + proton [cytosol] | several | - | - | -
beta-glucuronidase reaction product export Chloramphenicol, periplasmatic | Chloramphenicol [cytosol] => Chloramphenicol [periplasm] | several | - | - | -
Chloramphenicol diffusion extracellular to periplasm | Chloramphenicol [extracellular space] <=> Chloramphenicol [periplasm] | several | - | - | -
Cholate diffusion extracellular to periplasm | Cholate [extracellular space] <=> Cholate [periplasm] | several | - | - | -
Bile acid transport, cholate, periplasmatic | Cholate [periplasm] + proton [periplasm] <=> Cholate [cytosol] + proton [cytosol] | several | - | - | -
Choline diffusion extracellular to periplasm | Choline [extracellular space] <=> Choline [periplasm] | several | - | - | -
choline transport via proton symport, reversible, periplasmatic | Choline [periplasm] + proton [periplasm] <=> Choline [cytosol] + proton [cytosol] | several | - | - | -
Citrate diffusion extracellular to periplasm | Citrate [extracellular space] <=> Citrate [periplasm] | several | - | - | -
Citrate transport via succinate antiport, periplasmatic | Citrate [periplasm] + Succinate [cytosol] <=> Citrate [cytosol] + Succinate [periplasm] | several | - | - | -
succinate transport via proton symport (2 H), periplasmatic | 2 proton [periplasm] + Succinate [periplasm] => 2 proton [cytosol] + Succinate [cytosol] | several | - | - | -
Succinate transport via diffusion, periplasmatic | Succinate [cytosol] <=> Succinate [periplasm] | several | - | - | -
Succintate transport via proton symport (3 H), periplasmatic | 3 proton [periplasm] + Succinate [periplasm] => 3 proton [cytosol] + Succinate [cytosol] | several | - | - | -
Succinate diffusion extracellular to periplasm | Succinate [extracellular space] <=> Succinate [periplasm] | several | - | - | -
iron (III) dicitrate transport via ABC system, periplasmatic | ATP [cytosol] + 2 Citrate [periplasm] + Fe3+ [periplasm] + Water [cytosol] => ADP [cytosol] + 2 Citrate [cytosol] + Fe3+ [cytosol] + proton [cytosol] + hydrogenphosphate [cytosol] | several | - | - | -
Carboxycelecoxib Glucuronide diffusion extracellular to periplasm | Carboxycelecoxib Glucuronide [extracellular space] <=> Carboxycelecoxib Glucuronide [periplasm] | several | - | - | -
Glucuronate transport in via proton symport Carboxycelecoxib Glucuronide, periplasmatic | Carboxycelecoxib Glucuronide [periplasm] + proton [periplasm] => Carboxycelecoxib Glucuronide [cytosol] + proton [cytosol] | several | - | - | -
beta-glucuronidase reaction product export Carboxycelecoxib, periplasmatic | Carboxycelecoxib [cytosol] => Carboxycelecoxib [periplasm] | several | - | - | -
Carboxycelecoxib diffusion extracellular to periplasm | Carboxycelecoxib [extracellular space] <=> Carboxycelecoxib [periplasm] | several | - | - | -
Celecoxib Glucuronide diffusion extracellular to periplasm | Celecoxib Glucuronide [extracellular space] <=> Celecoxib Glucuronide [periplasm] | several | - | - | -
Glucuronate transport in via proton symport Celecoxib Glucuronide, periplasmatic | Celecoxib Glucuronide [periplasm] + proton [periplasm] => Celecoxib Glucuronide [cytosol] + proton [cytosol] | several | - | - | -
beta-glucuronidase reaction product export Celecoxib, periplasmatic | Celecoxib [cytosol] => Celecoxib [periplasm] | several | - | - | -
Celecoxib diffusion extracellular to periplasm | Celecoxib [extracellular space] <=> Celecoxib [periplasm] | several | - | - | -
beta-glucuronidase reaction product export Clopidogrel Carboxylic Acid, periplasmatic | Clopidogrel Carboxylic Acid [cytosol] => Clopidogrel Carboxylic Acid [periplasm] | several | - | - | -
Clopidogrel Carboxylic Acid diffusion extracellular to periplasm | Clopidogrel Carboxylic Acid [extracellular space] <=> Clopidogrel Carboxylic Acid [periplasm] | several | - | - | -
Clopidogrel Acyl-Beta-D-Glucuronide diffusion extracellular to periplasm | Clopidogrel Acyl-Beta-D-Glucuronide [extracellular space] <=> Clopidogrel Acyl-Beta-D-Glucuronide [periplasm] | several | - | - | -
Glucuronate transport in via proton symport Clopidogrel Acyl-Beta-D-Glucuronide, periplasmatic | Clopidogrel Acyl-Beta-D-Glucuronide [periplasm] + proton [periplasm] => Clopidogrel Acyl-Beta-D-Glucuronide [cytosol] + proton [cytosol] | several | - | - | -
Chloride diffusion extracellular to periplasm | Chloride [extracellular space] <=> Chloride [periplasm] | several | - | - | -
Major Facilitator(MFS) TCDB:2.A.1.14.6, periplasmatic | Chloride [periplasm] <=> Chloride [cytosol] | several | - | - | -
carbon dioxide diffusion extracellular to periplasm | Carbon dioxide [extracellular space] <=> Carbon dioxide [periplasm] | several | - | - | -
CO2 Transporter via Diffusion, periplasmatic | Carbon dioxide [periplasm] <=> Carbon dioxide [cytosol] | several | - | - | -
Co2+ diffusion extracellular to periplasm | Co2+ [extracellular space] <=> Co2+ [periplasm] | several | - | - | -
cobalt transport in/out via permease (no H+), periplasmatic | Co2+ [cytosol] <=> Co2+ [periplasm] | several | - | - | -
L-Carnitine diffusion extracellular to periplasm | L-Carnitine [extracellular space] <=> L-Carnitine [periplasm] | several | - | - | -
Carnitine/butyrobetaine antiporter, periplasmatic | L-Carnitine [periplasm] + gamma-butyrobetaine [cytosol] <=> L-Carnitine [cytosol] + gamma-butyrobetaine [periplasm] | several | - | - | -
gamma-butyrobetaine diffusion extracellular to periplasm | gamma-butyrobetaine [extracellular space] <=> gamma-butyrobetaine [periplasm] | several | - | - | -
beta-glucuronidase reaction product export cerivastatin-M1, periplasmatic | cerivastatin-M1 [cytosol] => cerivastatin-M1 [periplasm] | several | - | - | -
cerivastatin-M1 diffusion extracellular to periplasm | cerivastatin-M1 [extracellular space] <=> cerivastatin-M1 [periplasm] | several | - | - | -
beta-glucuronidase reaction product export cerivastatin-M23, periplasmatic | cerivastatin-M23 [cytosol] => cerivastatin-M23 [periplasm] | several | - | - | -
cerivastatin-M23 diffusion extracellular to periplasm | cerivastatin-M23 [extracellular space] <=> cerivastatin-M23 [periplasm] | several | - | - | -
cytosine diffusion extracellular to periplasm | cytosine [extracellular space] <=> cytosine [periplasm] | several | - | - | -
cytosine transport in via proton symport, periplasmatic | cytosine [periplasm] + proton [periplasm] => cytosine [cytosol] + proton [cytosol] | several | - | - | -
crotonobetaine diffusion extracellular to periplasm | crotonobetaine [extracellular space] <=> crotonobetaine [periplasm] | several | - | - | -
Crotonobetaine transport, periplasmatic | crotonobetaine [cytosol] => crotonobetaine [periplasm] | several | - | - | -
Cu2+ diffusion extracellular to periplasm | Cu2+ [extracellular space] <=> Cu2+ [periplasm] | several | - | - | -
Copper transport via ABC system, periplasmatic | ATP [cytosol] + Cu2+ [periplasm] + Water [cytosol] => ADP [cytosol] + Cu2+ [cytosol] + proton [cytosol] + hydrogenphosphate [cytosol] | several | - | - | -
Copper export via ATPase, periplasmatic | ATP [cytosol] + Cu2+ [cytosol] + Water [cytosol] => ADP [cytosol] + Cu2+ [periplasm] + proton [cytosol] + hydrogenphosphate [cytosol] | several | - | - | -
cerivastatin-M1-glucuronide diffusion extracellular to periplasm | cerivastatin-M1-glucuronide [extracellular space] <=> cerivastatin-M1-glucuronide [periplasm] | several | - | - | -
Glucuronate transport in via proton symport cerivastatin-M1-glucuronide, periplasmatic | cerivastatin-M1-glucuronide [periplasm] + proton [periplasm] => cerivastatin-M1-glucuronide [cytosol] + proton [cytosol] | several | - | - | -

Subsystem: Transport, periplasmatic